Model Exported from COBRA Toolbox (pwendering/COMMIT): Reactions with no subsystem (part 7 of 9)
Organism: an organism or community that the file does not name
1895 reactions and 1265 genes.

1249. MNXR141891_c
   ATP + Glycerate <=> H+ + 3 Phosphoglycerate + ADP  (cytosol)
   Genes: Soil736|Soil736.peg.474

1250. MNXR132639_c
   3 Phosphoglycerate + NAD+ <=> H+ + NADH + 3-Phosphohydroxypyruvate  (cytosol)
   Genes: Soil736|Soil736.peg.729

1251. MNXR107152_c
   H2O + D-Glycerate 2-phosphate => (R)-Glycerate + Phosphate  (cytosol)
   Genes: Soil736|Soil736.peg.5589

1252. MNXR141907_c
   H2O + D-Glyceraldehyde + NAD+ => 2 H+ + NADH + Glycerate  (cytosol)
   Genes: Soil736|Soil736.peg.3790 or (Soil736|Soil736.peg.5340 and Soil736|Soil736.peg.1589) or Soil736|Soil736.peg.5338

1253. MNXR104940_c
   ATP + D-Glyceraldehyde => H+ + ADP + Glyceraldehyde 3-phosphate  (cytosol)
   Genes: Soil736|Soil736.peg.2623

1254. MNXR115936_c
   H2O + D-Glyceraldehyde + Acceptor => H+ + (R)-Glycerate + Donor-H2  (cytosol)
   Genes: Soil736|Soil736.peg.4327 or Soil736|Soil736.peg.4813 or Soil736|Soil736.peg.1998

1255. MNXR102510_c
   Sedoheptulose 7-phosphate + ATP <=> H+ + Sedoheptulose 1,7-bisphosphate + ADP  (cytosol)
   Genes: Soil736|Soil736.peg.2786

1256. MNXR104279_c
   Sedoheptulose 1,7-bisphosphate + H2O => 2 Sedoheptulose 7-phosphate + Phosphate  (cytosol)
   Genes: Soil736|Soil736.peg.1039

1257. MNXR103376_c
   Cytidine + Phosphate <=> Alpha-D-Ribose 1-phosphate + Cytosine  (cytosol)
   Genes: Soil736|Soil736.peg.3526

1258. MNXR96927_c
   H+ + H2O + Cytosine => Ammonium + Uracil  (cytosol)
   Genes: Soil736|Soil736.peg.4665 or Soil736|Soil736.peg.5396

1259. MNXR103344_c
   Deoxyadenosine + Phosphate <=> Adenine + 2-deoxy-alpha-D-ribose 1-phosphate  (cytosol)
   Genes: Soil736|Soil736.peg.3943 or Soil736|Soil736.peg.32 or Soil736|Soil736.peg.2215

1260. MNXR103346_c
   Deoxyguanosine + Phosphate <=> Guanine + 2-deoxy-alpha-D-ribose 1-phosphate  (cytosol)
   Genes: Soil736|Soil736.peg.545 or Soil736|Soil736.peg.2167 or Soil736|Soil736.peg.3586 or Soil736|Soil736.peg.1969 or Soil736|Soil736.peg.424

1261. MNXR103116_c
   2-deoxy-alpha-D-ribose 1-phosphate <=> 2-Deoxy-D-ribose 5-phosphate  (cytosol)
   Genes: Soil736|Soil736.peg.471

1262. MNXR97787_c
   2-Deoxy-D-ribose 5-phosphate => Glyceraldehyde 3-phosphate + Acetaldehyde  (cytosol)
   Genes: Soil736|Soil736.peg.3082

1263. MNXR140148_c
   D-Ribose + ATP => H+ + ADP + 3 ribose 5 phosphate  (cytosol)
   Genes: Soil736|Soil736.peg.798 or Soil736|Soil736.peg.1341

1264. MNXR103349_c
   Xanthosine + Phosphate => Xanthine + Alpha-D-Ribose 1-phosphate  (cytosol)
   Genes: Soil736|Soil736.peg.5587

1265. MNXR100383_c
   2 Ammonium + XMP + ATP => 2 H+ + Diphosphate + GMP + AMP  (cytosol)
   Genes: Soil736|Soil736.peg.4736

1266. MNXR100392_c
   H2O + Guanosine => D-Ribose + Guanine  (cytosol)
   Genes: Soil736|Soil736.peg.1472

1267. MNXR97173_c
   H2O + DATP => H+ + Diphosphate + DAMP  (cytosol)
   Genes: Soil736|Soil736.peg.871

1268. MNXR102036_c
   H2O + DAMP => Deoxyadenosine + Phosphate  (cytosol)
   Genes: Soil736|Soil736.peg.4325

1269. MNXR97076_c
   H+ + H2O + Deoxyadenosine => Ammonium + Deoxyinosine  (cytosol)
   Genes: Soil736|Soil736.peg.5396

1270. MNXR96117_c
   ATP + DAMP => DADP + ADP  (cytosol)
   Genes: Soil736|Soil736.peg.517

1271. MNXR97145_c
   H+ + DADP + Phosphoenolpyruvate => Pyruvate + DATP  (cytosol)
   Genes: Soil736|Soil736.peg.1360

1272. MNXR104063_c
   GDP + Glutaredoxin (reduced) => H2O + DGDP + Glutaredoxin (oxidized)  (cytosol)
   Genes: Soil736|Soil736.peg.2833 or Soil736|Soil736.peg.293 or Soil736|Soil736.peg.3212 or Soil736|Soil736.peg.3635 or Soil736|Soil736.peg.3840 or (Soil736|Soil736.peg.3209 and Soil736|Soil736.peg.3211)

1273. MNXR97320_c
   ATP + DGMP <=> DGDP + ADP  (cytosol)

1274. MNXR96118_c
   ATP + DGDP => DGTP + ADP  (cytosol)
   Genes: Soil736|Soil736.peg.504 or Soil736|Soil736.peg.2286 or Soil736|Soil736.peg.3103 or Soil736|Soil736.peg.3335 or Soil736|Soil736.peg.3487 or Soil736|Soil736.peg.3921 or Soil736|Soil736.peg.5347

1275. MNXR102049_c
   H2O + DGTP => H+ + Diphosphate + DGMP  (cytosol)
   Genes: Soil736|Soil736.peg.1896 or Soil736|Soil736.peg.871

1276. MNXR102038_c
   H2O + DGMP => Deoxyguanosine + Phosphate  (cytosol)
   Genes: Soil736|Soil736.peg.1479 or Soil736|Soil736.peg.3389 or Soil736|Soil736.peg.3466 or Soil736|Soil736.peg.4752 or Soil736|Soil736.peg.3633 or Soil736|Soil736.peg.750 or Soil736|Soil736.peg.713 or Soil736|Soil736.peg.3471 or Soil736|Soil736.peg.4356

1277. MNXR97323_c
   ATP + Deoxyguanosine => H+ + DGMP + ADP  (cytosol)
   Genes: Soil736|Soil736.peg.100 or Soil736|Soil736.peg.2145 or Soil736|Soil736.peg.3381 or Soil736|Soil736.peg.3731 or Soil736|Soil736.peg.3744 or Soil736|Soil736.peg.400 or Soil736|Soil736.peg.4418 or Soil736|Soil736.peg.4684 or Soil736|Soil736.peg.5154 or Soil736|Soil736.peg.5238

1278. MNXR102057_c
   H2O + DGTP => H+ + Inorganic triphosphate + Deoxyguanosine  (cytosol)
   Genes: Soil736|Soil736.peg.3526

1279. MNXR95451_c
   AMP + Inorganic triphosphate <=> Diphosphate + ADP  (cytosol)
   Genes: Soil736|Soil736.peg.3103 or Soil736|Soil736.peg.3921

1280. MNXR103069_c
   H2O + Inorganic triphosphate => Diphosphate + Phosphate  (cytosol)
   Genes: Soil736|Soil736.peg.2222

1281. MNXR95613_c
   H+ + DGDP + Phosphoenolpyruvate => Pyruvate + DGTP  (cytosol)
   Genes: Soil736|Soil736.peg.2473

1282. MNXR104067_c
   UDP + Glutaredoxin (reduced) => H2O + DUDP + Glutaredoxin (oxidized)  (cytosol)
   Genes: Soil736|Soil736.peg.538

1283. MNXR101936_c
   CDP + ATP => CTP + ADP  (cytosol)
   Genes: Soil736|Soil736.peg.4131

1284. MNXR97202_c
   H+ + H2O + CTP => UTP + Ammonium  (cytosol)

1285. MNXR96944_c
   UTP + Ammonium + ATP => 2 H+ + CTP + ADP + Phosphate  (cytosol)
   Genes: Soil736|Soil736.peg.4388

1286. MNXR102045_c
   H2O + CTP => H+ + CDP + Phosphate  (cytosol)
   Genes: Soil736|Soil736.peg.871

1287. MNXR102053_c
   H2O + CTP => H+ + Diphosphate + CMP  (cytosol)
   Genes: Soil736|Soil736.peg.871

1288. MNXR104078_c
   2 H+ + 2 Flavodoxin reduced + CTP => 2 Flavodoxin semi oxidized + H2O + DCTP  (cytosol)
   Genes: Soil736|Soil736.peg.3561

1289. MNXR96945_c
   UTP + H2O + ATP + L-Glutamine => 2 H+ + CTP + ADP + L-Glutamate + Phosphate  (cytosol)
   Genes: Soil736|Soil736.peg.4397

1290. MNXR101935_c
   UDP + ATP <=> UTP + ADP  (cytosol)
   Genes: Soil736|Soil736.peg.3257

1291. MNXR102055_c
   UTP + H2O => H+ + Diphosphate + UMP  (cytosol)
   Genes: Soil736|Soil736.peg.1896 or Soil736|Soil736.peg.871

1292. MNXR100892_c
   H2O + ITP => H+ + IDP + Phosphate  (cytosol)
   Genes: Soil736|Soil736.peg.2706

1293. MNXR102056_c
   H2O + ITP => H+ + Diphosphate + IMP  (cytosol)
   Genes: Soil736|Soil736.peg.1039

1294. MNXR105164_c
   Uridine + ITP => H+ + IDP + UMP  (cytosol)

1295. MNXR102525_c
   H2O + Phosphoenolpyruvate => Pyruvate + Phosphate  (cytosol)
   Genes: Soil736|Soil736.peg.5049

1296. MNXR100460_c
   H+ + GDP + Phosphoenolpyruvate => Pyruvate + GTP  (cytosol)
   Genes: Soil736|Soil736.peg.1471

1297. MNXR101715_c
   O2 + (S)-malate <=> Hydrogen peroxide + Oxaloacetate  (cytosol)
   Genes: Soil736|Soil736.peg.3111

1298. MNXR97508_c
   FAD + (S)-malate <=> FADH2 + Oxaloacetate  (cytosol)
   Genes: Soil736|Soil736.peg.3983

1299. MNXR97508_c_r
   FADH2 + Oxaloacetate => FAD + (S)-malate  (cytosol)
   Genes: Soil736|Soil736.peg.3983

1300. MNXR99705_c
   (S)-malate <=> H2O + Fumarate  (cytosol)
   Genes: Soil736|Soil736.peg.569 or Soil736|Soil736.peg.2388

1301. MNXR99705_c_r
   H2O + Fumarate => (S)-malate  (cytosol)
   Genes: Soil736|Soil736.peg.2603

1302. MNXR106478_c
   ATP + NDP => ADP + Nucleoside triphosphate  (cytosol)
   Genes: Soil736|Soil736.peg.1324

1303. MNXR142121_c
   5-Methyltetrahydrofolate + NAD+ <=> H+ + NADH + 5 10 Methylenetetrahydrofolate  (cytosol)
   Genes: Soil736|Soil736.peg.1661

1304. MNXR100352_c
   H2O + Glycine + O2 => Ammonium + Hydrogen peroxide + Glyoxylate  (cytosol)
   Genes: Soil736|Soil736.peg.3024 or Soil736|Soil736.peg.3841

1305. MNXR135560_c
   Glycine => 3 H+ + Iminoglycine  (cytosol)
   Genes: Soil736|Soil736.peg.4351 or Soil736|Soil736.peg.4300 or Soil736|Soil736.peg.685 or Soil736|Soil736.peg.4369

1306. MNXR95695_c
   H+ + Glycine + Succinyl-CoA => CoA + CO2 + 5-Amino-4-oxopentanoate  (cytosol)
   Genes: Soil736|Soil736.peg.698

1307. MNXR103402_c
   L-Threonine + NAD+ => H+ + NADH + L-2-Amino-3-oxobutanoate  (cytosol)
   Genes: Soil736|Soil736.peg.4736 or Soil736|Soil736.peg.891

1308. MNXR100313_c_2
   L-2-Amino-3-oxobutanoate + CoA => Acetyl-CoA + Glycine  (cytosol)
   Genes: Soil736|Soil736.peg.5095 or Soil736|Soil736.peg.5384 or (Soil736|Soil736.peg.5384 and Soil736|Soil736.peg.5385 and Soil736|Soil736.peg.5386) or (Soil736|Soil736.peg.2707 and Soil736|Soil736.peg.2708 and Soil736|Soil736.peg.2709 and Soil736|Soil736.peg.2710)

1309. MNXR104714_c
   L-Threonine => Ammonium + 2-Oxobutanoate  (cytosol)
   Genes: Soil736|Soil736.peg.1856

1310. MNXR97021_c
   O-Phospho-L-homoserine + L-Cysteine => L-Cystathionine + Phosphate  (cytosol)
   Genes: Soil736|Soil736.peg.1131

1311. MNXR138161_c
   H2O + L-Cystathionine => Ammonium + Pyruvate + L-Homocysteine  (cytosol)
   Genes: Soil736|Soil736.peg.3626

1312. MNXR138507_c
   S-Methyl-L-methionine + L-Homocysteine => H+ + 2 L-Methionine  (cytosol)
   Genes: Soil736|Soil736.peg.2089

1313. MNXR140988_c
   L-Cysteine + L-Homocysteine => L-Cystathionine + hydrogen sulfide  (cytosol)
   Genes: Soil736|Soil736.peg.3382

1314. MNXR139032_c
   H2O + L-Homocysteine => 2 Ammonium + 2-Oxobutanoate + hydrogen sulfide  (cytosol)
   Genes: Soil736|Soil736.peg.5102 or Soil736|Soil736.peg.1577 or Soil736|Soil736.peg.1581 or Soil736|Soil736.peg.931 or Soil736|Soil736.peg.516 or Soil736|Soil736.peg.2870

1315. MNXR100482_c
   CO2 + H2O <=> H+ + Bicarbonate  (cytosol)
   Genes: Soil736|Soil736.peg.1693 or Soil736|Soil736.peg.2556

1316. MNXR96330_c
   ATP + Bicarbonate + Holo carboxylase <=> H+ + Carboxybiotin carboxyl carrier protein + ADP + Phosphate  (cytosol)
   Genes: Soil736|Soil736.peg.3382 or Soil736|Soil736.peg.3314 or Soil736|Soil736.peg.1831

1317. MNXR114256_c
   ATP + Bicarbonate <=> Carboxyphosphate + ADP  (cytosol)
   Genes: Soil736|Soil736.peg.2412 or Soil736|Soil736.peg.2411

1318. MNXR114257_c
   Carboxyphosphate + 2 Ammonium <=> Carbamate + Phosphate  (cytosol)
   Genes: Soil736|Soil736.peg.572

1319. MNXR96481_c
   2 H+ + Carbamate => CO2 + Ammonium  (cytosol)
   Genes: Soil736|Soil736.peg.4058

1320. MNXR100634_c
   3-Hydroxy-2-methylpropanoate + NAD+ <=> H+ + NADH + 3 Oxo 2 methylpropanoate  (cytosol)
   Genes: Soil736|Soil736.peg.4195 or Soil736|Soil736.peg.1047 or Soil736|Soil736.peg.2358

1321. MNXR114956_c
   CoA + H2O + 3 Oxo 2 methylpropanoate + NAD+ => H+ + NADH + Bicarbonate + Propanoyl-CoA  (cytosol)
   Genes: Soil736|Soil736.peg.4359

1322. MNXR138516_c
   H2O + (S)-3-Hydroxyisobutyryl-CoA => H+ + (S)-3-hydroxy-isobutanoate + CoA  (cytosol)
   Genes: Soil736|Soil736.peg.1484

1323. MNXR100663_c
   (S)-3-hydroxy-isobutanoate + NAD+ => H+ + NADH + (S)-Methylmalonate semialdehyde  (cytosol)
   Genes: Soil736|Soil736.peg.1369

1324. MNXR115069_c
   Isobutyryl-CoA + BCAA-dehydrogenase-DH-lipoyl <=> BCAA-dehydrogenase-2MP-DH-lipoyl + CoA  (cytosol)
   Genes: Soil736|Soil736.peg.1589 or Soil736|Soil736.peg.5338

1325. MNXR114962_c
   H+ + 3-Methyl-2-oxobutanoate + BCAA-dehydrogenase-lipoyl <=> BCAA-dehydrogenase-2MP-DH-lipoyl + CO2  (cytosol)
   Genes: Soil736|Soil736.peg.3817 or Soil736|Soil736.peg.3864 or Soil736|Soil736.peg.4857

1326. MNXR95319_c
   H+ + FAD + Isobutyryl-CoA => FADH2 + 2-Methylprop-2-enoyl-CoA  (cytosol)
   Genes: Soil736|Soil736.peg.912

1327. MNXR102071_c
   2 H2O + alpha-Aminopropiononitrile <=> 2 Ammonium + 2 L-Alanine  (cytosol)
   Genes: Soil736|Soil736.peg.554

1328. MNXR138674_c
   2 H2O + ATP + 5-Oxoproline => H+ + ADP + L-Glutamate + Phosphate  (cytosol)
   Genes: Soil736|Soil736.peg.507

1329. MNXR139058_c
   H2O + Taurine + 2 Ferricytochrome c C42H52FeN8O6S2 <=> 2 H+ + 2 Ammonium + sulfoacetaldehyde + 4 Ferrocytochrome C  (cytosol)
   Genes: Soil736|Soil736.peg.3983

1330. MNXR138828_c
   O-Succinyl-L-homoserine + Hydrogen sulfide => H+ + Succinate + L-Homocysteine  (cytosol)
   Genes: Soil736|Soil736.peg.2699 or (Soil736|Soil736.peg.3387 and Soil736|Soil736.peg.3625)

1331. MNXR104634_c
   L-selenocysteine + O-Succinyl-L-homoserine <=> Succinate + L-selenocystathionine  (cytosol)
   Genes: Soil736|Soil736.peg.3943 or Soil736|Soil736.peg.32 or Soil736|Soil736.peg.2215

1332. MNXR104317_c
   seleno-L-homocysteine + L-Serine <=> H2O + L-selenocystathionine  (cytosol)
   Genes: Soil736|Soil736.peg.3625

1333. MNXR113964_c
   (R)-citramalate + Succinyl-CoA <=> (3R)-Citramalyl-CoA + Succinate  (cytosol)
   Genes: Soil736|Soil736.peg.5101 or Soil736|Soil736.peg.4954

1334. MNXR104382_c
   O-Succinyl-L-homoserine + Hydrogen sulfide => Homocysteine + Succinate  (cytosol)
   Genes: Soil736|Soil736.peg.729

1335. MNXR100577_c
   Homocysteine + S-Adenosyl-L-methionine => H+ + S-Adenosyl-L-homocysteine + L-Methionine  (cytosol)
   Genes: Soil736|Soil736.peg.249 or Soil736|Soil736.peg.3809 or Soil736|Soil736.peg.3825 or Soil736|Soil736.peg.5577

1336. MNXR95631_c
   O Acetyl L homoserine + Hydrogen sulfide => Homocysteine + Acetate  (cytosol)
   Genes: Soil736|Soil736.peg.1178

1337. MNXR96994_c
   H2O + L-Cysteine => 2 Ammonium + Pyruvate + hydrogen sulfide  (cytosol)
   Genes: Soil736|Soil736.peg.2389 or Soil736|Soil736.peg.554 or Soil736|Soil736.peg.556

1338. MNXR107552_c_r
   L-Cysteine + O-Succinyl-L-homoserine => Succinate + D-cystathionine  (cytosol)
   Genes: Soil736|Soil736.peg.554

1339. MNXR104384_c
   H2O + O-Succinyl-L-homoserine => H+ + Ammonium + 2-Oxobutanoate + Succinate  (cytosol)
   Genes: Soil736|Soil736.peg.970

1340. MNXR95024_c
   H2O + O-Phospho-4-hydroxy-L-threonine => 4-Hydroxy-L-threonine + Phosphate  (cytosol)
   Genes: Soil736|Soil736.peg.517

1341. MNXR95023_c
   4-Hydroxy-L-threonine + ATP => H+ + ADP + O-Phospho-4-hydroxy-L-threonine  (cytosol)
   Genes: Soil736|Soil736.peg.1856

1342. MNXR109874_c
   O-Phospho-4-hydroxy-L-threonine + NAD+ => NADH + 3-amino-1-hydroxyacetone 1-phosphate + CO2  (cytosol)
   Genes: Soil736|Soil736.peg.4683

1343. MNXR103260_c
   H2O + O-Phospho-L-serine => L-Serine + Phosphate  (cytosol)

1344. MNXR103269_c
   CDP-1,2-dihexadecanoylglycerol + L-Serine => H+ + CMP + Phosphatidylserine (dihexadecanoyl, n-C16:0)  (cytosol)

1345. MNXR103232_c
   H+ + Phosphatidylserine (dihexadecanoyl, n-C16:0) => CO2 + Phosphatidylethanolamine (dihexadecanoyl, n-C16:0)  (cytosol)

1346. MNXR104339_c
   L-Serine => Ammonium + Pyruvate  (cytosol)

1347. MNXR104946_c
   Indole + L-Serine => H2O + L-Tryptophan  (cytosol)
   Genes: Soil736|Soil736.peg.3530 and Soil736|Soil736.peg.3531

1348. MNXR101242_c
   NADP+ + L-Serine => H+ + 2-Aminomalonate semialdehyde + NADPH  (cytosol)
   Genes: Soil736|Soil736.peg.2185

1349. MNXR97797_c
   NADP+ + D-Serine <=> H+ + 2-Aminomalonate semialdehyde + NADPH  (cytosol)
   Genes: Soil736|Soil736.peg.2977

1350. MNXR104348_c
   L-Serine => D-Serine  (cytosol)
   Genes: Soil736|Soil736.peg.3776

1351. MNXR104338_c
   D-Serine => Ammonium + Pyruvate  (cytosol)
   Genes: Soil736|Soil736.peg.3072 or Soil736|Soil736.peg.5524 or Soil736|Soil736.peg.891

1352. MNXR115944_c
   Glycolate + Acceptor => Glyoxylate + Donor-H2  (cytosol)
   Genes: Soil736|Soil736.peg.1632

1353. MNXR117713_c
   androst-4-ene-3,17-dione + Acceptor => androsta-1,4-diene-3,17-dione + Donor-H2  (cytosol)
   Genes: Soil736|Soil736.peg.966 or Soil736|Soil736.peg.1192

1354. MNXR112092_c
   NADP+ + Choline <=> H+ + Betaine aldehyde + NADPH  (cytosol)
   Genes: Soil736|Soil736.peg.3446

1355. MNXR99617_c
   2 H+ + H2O + N-Formimidoyl-L-glutamate => N-Formyl-L-glutamate + Ammonium  (cytosol)
   Genes: (Soil736|Soil736.peg.854 and Soil736|Soil736.peg.855 and Soil736|Soil736.peg.856) or (Soil736|Soil736.peg.853 and Soil736|Soil736.peg.854 and Soil736|Soil736.peg.855 and Soil736|Soil736.peg.856)

1356. MNXR137949_c
   H+ + H2O + 4-Imidazolone-5-propanoate => N Formimino L glutamate  (cytosol)
   Genes: Soil736|Soil736.peg.1178

1357. MNXR107887_c
   L-Histidinol + NAD+ <=> H+ + NADH + L Histidinal  (cytosol)
   Genes: Soil736|Soil736.peg.4300 or Soil736|Soil736.peg.4351 or Soil736|Soil736.peg.4369 or Soil736|Soil736.peg.685

1358. MNXR106847_c
   H2O + L Histidinal + NAD+ => 2 H+ + NADH + L-Histidine  (cytosol)
   Genes: Soil736|Soil736.peg.3737 or Soil736|Soil736.peg.2571 or Soil736|Soil736.peg.164

1359. MNXR112205_c
   H+ + 2-C-methyl-D-erythritol 2,4-cyclodiphosphate + 4 Reducedferredoxin => H2O + 1-hydroxy-2-methyl-2-(E)-butenyl 4-diphosphate + 4 Oxidizedferredoxin  (cytosol)
   Genes: Soil736|Soil736.peg.5101

1360. MNXR100874_c
   H+ + NADH + 1-hydroxy-2-methyl-2-(E)-butenyl 4-diphosphate => H2O + NAD+ + Isopentenyl diphosphate  (cytosol)
   Genes: Soil736|Soil736.peg.4318

1361. MNXR97778_c
   Farnesyl diphosphate + 7 Isopentenyl diphosphate => 7 Diphosphate + All trans Decaprenyl diphosphate  (cytosol)
   Genes: Soil736|Soil736.peg.4325

1362. MNXR105052_c
   All trans Decaprenyl diphosphate + Isopentenyl diphosphate => Diphosphate + Undecaprenyl diphosphate  (cytosol)
   Genes: Soil736|Soil736.peg.2787

1363. MNXR102153_c
   Farnesyl diphosphate + 5 Isopentenyl diphosphate => 5 Diphosphate + All-trans-Octaprenyl diphosphate  (cytosol)
   Genes: Soil736|Soil736.peg.736

1364. MNXR97406_c
   1,4-Dihydroxy-2-naphthoate + All-trans-Octaprenyl diphosphate => H+ + Diphosphate + CO2 + 2-Demethylmenaquinone 8  (cytosol)

1365. MNXR95823_c
   S-Adenosyl-L-methionine + 2-Demethylmenaquinone 8 => H+ + S-Adenosyl-L-homocysteine + Menaquinone 8  (cytosol)
   Genes: Soil736|Soil736.peg.5319

1366. MNXR96092_c
   L-Aspartate + Menaquinone 8 => H+ + Menaquinol 8 + Iminoaspartate  (cytosol)
   Genes: Soil736|Soil736.peg.1918

1367. MNXR97421_c
   (S)-Dihydroorotate + Menaquinone 8 => Menaquinol 8 + Orotate  (cytosol)
   Genes: Soil736|Soil736.peg.2409

1368. MNXR99213_c
   FADH2 + Menaquinone 8 => Menaquinol 8 + FAD  (cytosol)
   Genes: (Soil736|Soil736.peg.158 and Soil736|Soil736.peg.3585) or (Soil736|Soil736.peg.3951 and Soil736|Soil736.peg.545)

1369. MNXR101441_c
   Menaquinone 8 + L-Malate => Menaquinol 8 + Oxaloacetate  (cytosol)

1370. MNXR101863_c
   H+ + NADH + Menaquinone 8 => Menaquinol 8 + NAD+  (cytosol)
   Genes: Soil736|Soil736.peg.3407 and Soil736|Soil736.peg.5188

1371. MNXR100341_c
   2-Demethylmenaquinone 8 + Glycolate => 2-Demethylmenaquinol 8 + Glyoxylate  (cytosol)
   Genes: Soil736|Soil736.peg.2427

1372. MNXR101876_c
   H+ + NADH + 2-Demethylmenaquinone 8 => 2-Demethylmenaquinol 8 + NAD+  (cytosol)
   Genes: Soil736|Soil736.peg.4911

1373. MNXR97408_c
   H+ + 1,4-Dihydroxy-2-naphthoate + 2 All-trans-Octaprenyl diphosphate => Diphosphate + CO2 + 2-Demethylmenaquinol 8  (cytosol)
   Genes: Soil736|Soil736.peg.2074 or Soil736|Soil736.peg.2076 or Soil736|Soil736.peg.2077 or Soil736|Soil736.peg.2078

1374. MNXR109713_c
   all trans Heptaprenyl diphosphate + Isopentenyl diphosphate => H+ + Diphosphate + All-trans-Octaprenyl diphosphate  (cytosol)
   Genes: Soil736|Soil736.peg.729

1375. MNXR100621_c
   all trans Hexaprenyl diphosphate + Isopentenyl diphosphate => H+ + Diphosphate + all trans Heptaprenyl diphosphate  (cytosol)
   Genes: Soil736|Soil736.peg.3216

1376. MNXR100137_c
   Geranylgeranyl diphosphate + Isopentenyl diphosphate => H+ + Diphosphate + pendp  (cytosol)
   Genes: Soil736|Soil736.peg.4707

1377. MNXR103150_c
   pendp + Isopentenyl diphosphate => H+ + all trans Hexaprenyl diphosphate + Diphosphate  (cytosol)
   Genes: Soil736|Soil736.peg.5341

1378. MNXR116958_c
   Geranylgeranyl diphosphate + 3 Isopentenyl diphosphate => 3 Diphosphate + all trans Heptaprenyl diphosphate  (cytosol)
   Genes: Soil736|Soil736.peg.11

1379. MNXR112684_c
   Farnesyl diphosphate + 4 Isopentenyl diphosphate => 4 Diphosphate + all trans Heptaprenyl diphosphate  (cytosol)
   Genes: Soil736|Soil736.peg.3049

1380. MNXR99650_c
   Farnesyl diphosphate + Isopentenyl diphosphate => Diphosphate + Geranylgeranyl diphosphate  (cytosol)
   Genes: Soil736|Soil736.peg.1472 or Soil736|Soil736.peg.1095

1381. MNXR110252_c
   Farnesyl diphosphate + 8 Isopentenyl diphosphate => 8 Diphosphate + Bactoprenyl diphosphate  (cytosol)
   Genes: Soil736|Soil736.peg.2061

1382. MNXR134586_c
   H2O + Bactoprenyl diphosphate => 2 H+ + Undecaprenyl phosphate + Phosphate  (cytosol)
   Genes: Soil736|Soil736.peg.766 or Soil736|Soil736.peg.3464 or Soil736|Soil736.peg.4016

1383. MNXR109723_c
   H2O + Bactoprenyl diphosphate => H+ + di-trans,octa-cis-undecaprenyl phosphate + Phosphate  (cytosol)
   Genes: Soil736|Soil736.peg.4564

1384. MNXR97525_c
   H+ + NADPH + 1-hydroxy-2-methyl-2-(E)-butenyl 4-diphosphate => Dimethylallyl diphosphate + H2O + NADP+  (cytosol)
   Genes: Soil736|Soil736.peg.5340 or (Soil736|Soil736.peg.3790 and Soil736|Soil736.peg.5338) or Soil736|Soil736.peg.1589

1385. MNXR100810_c
   H+ + NADPH + 1-hydroxy-2-methyl-2-(E)-butenyl 4-diphosphate => H2O + NADP+ + Isopentenyl diphosphate  (cytosol)
   Genes: Soil736|Soil736.peg.474

1386. MNXR107488_c
   itaconate + Succinyl-CoA => itaconyl-CoA + Succinate  (cytosol)
   Genes: Soil736|Soil736.peg.3625

1387. MNXR100884_c
   CoA + itaconate + ATP <=> itaconyl-CoA + ADP + Phosphate  (cytosol)
   Genes: Soil736|Soil736.peg.3625

1388. MNXR99898_c
   H+ + NADH + L-Glutamate 5-phosphate => L-Glutamate 5-semialdehyde + NAD+ + Phosphate  (cytosol)
   Genes: Soil736|Soil736.peg.5316

1389. MNXR112933_c
   NADH + Methanesulfonate + O2 => 3 Sulfite + H2O + Formaldehyde + NAD+  (cytosol)
   Genes: Soil736|Soil736.peg.2156

1390. MNXR95634_c
   Methanethiol + O Acetyl L homoserine => H+ + Acetate + L-Methionine  (cytosol)
   Genes: Soil736|Soil736.peg.871

1391. MNXR95432_c
   H+ + H2O + Adenosine => Ammonium + Inosine  (cytosol)
   Genes: Soil736|Soil736.peg.2398 or Soil736|Soil736.peg.3376

1392. MNXR95456_c
   Adenosine + ATP => H+ + AMP + ADP  (cytosol)
   Genes: Soil736|Soil736.peg.5396

1393. MNXR95459_c
   H2O + Adenosine => Adenine + D-Ribose  (cytosol)
   Genes: Soil736|Soil736.peg.4831

1394. MNXR95191_c
   H2O + 4-Aminobutanal + NAD+ => 2 H+ + NADH + 4-Aminobutanoate  (cytosol)
   Genes: Soil736|Soil736.peg.1914 or Soil736|Soil736.peg.2572 or Soil736|Soil736.peg.273

1395. MNXR103334_c
   Putrescine + H2O + O2 => 2 Ammonium + Hydrogen peroxide + 4-Aminobutanal  (cytosol)
   Genes: Soil736|Soil736.peg.3032

1396. MNXR95529_c
   H2O + Agmatine => N-Carbamoylputrescine + Ammonium  (cytosol)
   Genes: Soil736|Soil736.peg.3375

1397. MNXR96483_c
   2 H+ + N-Carbamoylputrescine + 2 H2O => Putrescine + Ammonium + Bicarbonate  (cytosol)
   Genes: Soil736|Soil736.peg.2411 or Soil736|Soil736.peg.2412

1398. MNXR96800_c
   2 H+ + N-Carbamoylputrescine + H2O => Putrescine + CO2 + 2 Ammonium  (cytosol)
   Genes: Soil736|Soil736.peg.777

1399. MNXR96077_c
   H+ + L-Aspartate => CO2 + Beta-Alanine  (cytosol)
   Genes: Soil736|Soil736.peg.2749 and Soil736|Soil736.peg.3713

1400. MNXR96088_c
   H2O + O2 + L-Aspartate => Ammonium + Hydrogen peroxide + Oxaloacetate  (cytosol)
   Genes: Soil736|Soil736.peg.1918

1401. MNXR96091_c
   Ubiquinone-8 + L-Aspartate => H+ + Ubiquinol-8 + Iminoaspartate  (cytosol)
   Genes: Soil736|Soil736.peg.1918

1402. MNXR96094_c
   O2 + L-Aspartate => H+ + Hydrogen peroxide + Iminoaspartate  (cytosol)
   Genes: Soil736|Soil736.peg.3953

1403. MNXR96099_c
   L-Aspartate => Ammonium + Fumarate  (cytosol)
   Genes: Soil736|Soil736.peg.2277

1404. MNXR96085_c
   ATP + L-Aspartate => 4-Phospho-L-aspartate + ADP  (cytosol)
   Genes: Soil736|Soil736.peg.1578

1405. MNXR96039_c_2
   H+ + 4-Phospho-L-aspartate + NADPH => L-Aspartate 4-semialdehyde + NADP+ + Phosphate  (cytosol)

1406. MNXR103121_c
   Prephenate + NAD+ => NADH + CO2 + 3-(4-Hydroxyphenyl)pyruvate  (cytosol)
   Genes: Soil736|Soil736.peg.1630

1407. MNXR138717_c
   H+ + Prephenate => CO2 + H2O + Phenylpyruvate  (cytosol)
   Genes: Soil736|Soil736.peg.1688 or Soil736|Soil736.peg.1860

1408. MNXR97134_c
   D-Alanine + H2O + O2 => Ammonium + Hydrogen peroxide + Pyruvate  (cytosol)
   Genes: Soil736|Soil736.peg.2977 or Soil736|Soil736.peg.3067

1409. MNXR95678_c
   2 D-Alanine + ATP => H+ + D-Alanyl-D-alanine + ADP + Phosphate  (cytosol)
   Genes: Soil736|Soil736.peg.3257

1410. MNXR95414_c
   O-Acetyl-L-serine + hydrogen selenide => H+ + Acetate + L-selenocysteine  (cytosol)
   Genes: Soil736|Soil736.peg.2890

1411. MNXR108282_c
   3 H2O + 3 NADP+ + hydrogen selenide => 5 H+ + selenite + 3 NADPH  (cytosol)
   Genes: Soil736|Soil736.peg.3703

1412. MNXR104060_c
   ADP + Reduced thioredoxin => Oxidized thioredoxin + H2O + DADP  (cytosol)
   Genes: Soil736|Soil736.peg.3209 and Soil736|Soil736.peg.3211

1413. MNXR104062_c
   GDP + Reduced thioredoxin => Oxidized thioredoxin + H2O + DGDP  (cytosol)
   Genes: Soil736|Soil736.peg.3209 and Soil736|Soil736.peg.3211

1414. MNXR104066_c
   UDP + Reduced thioredoxin => Oxidized thioredoxin + H2O + DUDP  (cytosol)
   Genes: Soil736|Soil736.peg.3209 and Soil736|Soil736.peg.3211

1415. MNXR104815_c
   Hydrogen peroxide + Reduced thioredoxin => Oxidized thioredoxin + 2 H2O  (cytosol)

1416. MNXR95901_c
   Adenosine 5'-phosphosulfate + Reduced thioredoxin => H+ + Sulfite + AMP + Oxidized thioredoxin  (cytosol)
   Genes: Soil736|Soil736.peg.4290

1417. MNXR102376_c
   3'-Phosphoadenylyl sulfate + Reduced thioredoxin => H+ + Sulfite + Oxidized thioredoxin + Adenosine 3',5'-bisphosphate  (cytosol)
   Genes: Soil736|Soil736.peg.1326 or Soil736|Soil736.peg.2699 or Soil736|Soil736.peg.3387

1418. MNXR96321_c
   H2O + Adenosine 3',5'-bisphosphate => AMP + Phosphate  (cytosol)
   Genes: Soil736|Soil736.peg.3778

1419. MNXR123317_c
   Menaquinone + (S)-Dihydroorotate => Orotate + Menaquinol  (cytosol)
   Genes: Soil736|Soil736.peg.1659

1420. MNXR117388_c
   O2 + 2 Menaquinol => 2 Menaquinone + 2 H2O  (cytosol)
   Genes: Soil736|Soil736.peg.4206

1421. MNXR104071_c
   ATP + Flavodoxin (reduced) - obsolete => H2O + DATP + Flavodoxin (oxidized) - obsolete  (cytosol)

1422. MNXR99598_c
   H+ + NADPH + Flavodoxin (oxidized) - obsolete => NADP+ + Flavodoxin (reduced) - obsolete  (cytosol)
   Genes: Soil736|Soil736.peg.2925

1423. MNXR114173_c
   2-C-methyl-D-erythritol 2,4-cyclodiphosphate + 2 Flavodoxin (reduced) - obsolete => H+ + H2O + 1-hydroxy-2-methyl-2-(E)-butenyl 4-diphosphate + 2 Flavodoxin (oxidized) - obsolete  (cytosol)
   Genes: Soil736|Soil736.peg.1570

1424. MNXR99889_c
   C'-(3-Indolyl)-glycerol 3-phosphate => Indole + Glyceraldehyde 3-phosphate  (cytosol)
   Genes: Soil736|Soil736.peg.156 or Soil736|Soil736.peg.362 or Soil736|Soil736.peg.3737 or Soil736|Soil736.peg.452 or Soil736|Soil736.peg.4742

1425. MNXR96708_c
   Chorismate => Prephenate  (cytosol)
   Genes: Soil736|Soil736.peg.2400

1426. MNXR100784_c
   Chorismate <=> Isochorismate  (cytosol)

1427. MNXR110586_c
   Shikimate + NAD+ => H+ + NADH + 3-Dehydroshikimate  (cytosol)
   Genes: Soil736|Soil736.peg.4392

1428. MNXR101446_c
   NAD+ + L-Malate => NADH + CO2 + Pyruvate  (cytosol)
   Genes: Soil736|Soil736.peg.133 or Soil736|Soil736.peg.19

1429. MNXR101443_c
   NADP+ + L-Malate => CO2 + Pyruvate + NADPH  (cytosol)
   Genes: Soil736|Soil736.peg.1088

1430. MNXR94900_c
   3 Hydroxypropanoyl CoA + H2O => H+ + CoA + 3-hydroxypropanoate  (cytosol)
   Genes: Soil736|Soil736.peg.1236

1431. MNXR136208_c
   Palmitoyl-CoA (n-C16:0CoA) + 1-hexadecanoyl-sn-glycerol 3-phosphate => CoA + 1,2-dihexadecanoyl-sn-glycerol 3-phosphate  (cytosol)
   Genes: Soil736|Soil736.peg.4125

1432. MNXR99089_c
   H2O + Myristoyl-ACP (n-C14:0ACP) => H+ + Tetradecanoate (n-C14:0) + Acyl carrier protein  (cytosol)
   Genes: Soil736|Soil736.peg.4831

1433. MNXR99398_c
   3 H+ + Malonyl-[acyl-carrier protein] + 2 NADPH + Myristoyl-ACP (n-C14:0ACP) => CO2 + H2O + Palmitoyl-ACP (n-C16:0ACP) + 2 NADP+ + Acyl carrier protein  (cytosol)
   Genes: Soil736|Soil736.peg.2702 or (Soil736|Soil736.peg.2702 and Soil736|Soil736.peg.3818)

1434. MNXR95398_c
   H+ + Palmitoyl-ACP (n-C16:0ACP) + Phosphate => Hexadecanoyl-phosphate (n-C16:0) + Acyl carrier protein  (cytosol)

1435. MNXR95879_c
   Hexadecanoyl-phosphate (n-C16:0) + H2O => 2 H+ + Hexadecanoate (n-C16:0) + Phosphate  (cytosol)
   Genes: Soil736|Soil736.peg.1941

1436. MNXR99097_c
   H2O + Palmitoyl-ACP (n-C16:0ACP) => H+ + Hexadecanoate (n-C16:0) + Acyl carrier protein  (cytosol)
   Genes: Soil736|Soil736.peg.4831

1437. MNXR99404_c
   3 H+ + Malonyl-[acyl-carrier protein] + Palmitoyl-ACP (n-C16:0ACP) + 2 NADPH => CO2 + H2O + Octadecanoyl-ACP (n-C18:0ACP) + 2 NADP+ + Acyl carrier protein  (cytosol)
   Genes: Soil736|Soil736.peg.2702 or (Soil736|Soil736.peg.2702 and Soil736|Soil736.peg.3818)

1438. MNXR99419_c
   2 H+ + Malonyl-[acyl-carrier protein] + Palmitoyl-ACP (n-C16:0ACP) + NADPH => CO2 + H2O + NADP+ + Cis-octadec-11-enoyl-[acyl-carrier protein] (n-C18:1) + Acyl carrier protein  (cytosol)
   Genes: Soil736|Soil736.peg.2702 or (Soil736|Soil736.peg.2702 and Soil736|Soil736.peg.3818)

1439. MNXR100927_c
   2 H+ + Malonyl-[acyl-carrier protein] + Palmitoyl-ACP (n-C16:0ACP) + NADPH => CO2 + NADP+ + (R)-3-Hydroxyoctadecanoyl-[acyl-carrier protein] + Acyl carrier protein  (cytosol)
   Genes: Soil736|Soil736.peg.3585 or Soil736|Soil736.peg.753

1440. MNXR99418_c
   2 H+ + Malonyl-[acyl-carrier protein] + NADPH + Myristoyl-ACP (n-C14:0ACP) => CO2 + H2O + NADP+ + Cis-hexadec-9-enoyl-[acyl-carrier protein] (n-C16:1) + Acyl carrier protein  (cytosol)
   Genes: Soil736|Soil736.peg.2702 or (Soil736|Soil736.peg.2702 and Soil736|Soil736.peg.3818)

1441. MNXR95399_c
   H+ + Cis-hexadec-9-enoyl-[acyl-carrier protein] (n-C16:1) + Phosphate => Hexadecanoyl-phosphate (n-C16:1) + Acyl carrier protein  (cytosol)

1442. MNXR95880_c
   Hexadecanoyl-phosphate (n-C16:1) + H2O => 2 H+ + Phosphate + Hexadecenoate (n-C16:1)  (cytosol)
   Genes: Soil736|Soil736.peg.1941

1443. MNXR99103_c
   H2O + Cis-hexadec-9-enoyl-[acyl-carrier protein] (n-C16:1) => H+ + Acyl carrier protein + Hexadecenoate (n-C16:1)  (cytosol)
   Genes: Soil736|Soil736.peg.3286

1444. MNXR100926_c
   2 H+ + Malonyl-[acyl-carrier protein] + NADPH + Myristoyl-ACP (n-C14:0ACP) => CO2 + R-3-hydroxypalmitoyl-[acyl-carrier protein] + NADP+ + Acyl carrier protein  (cytosol)
   Genes: Soil736|Soil736.peg.2702 or (Soil736|Soil736.peg.2702 and Soil736|Soil736.peg.3818)

1445. MNXR99417_c
   2 H+ + Malonyl-[acyl-carrier protein] + NADPH + Dodecanoyl-ACP (n-C12:0ACP) => CO2 + Cis-tetradec-7-enoyl-[acyl-carrier protein] (n-C14:1) + H2O + NADP+ + Acyl carrier protein  (cytosol)
   Genes: Soil736|Soil736.peg.2702 or (Soil736|Soil736.peg.2702 and Soil736|Soil736.peg.3818)

1446. MNXR99093_c
   Cis-tetradec-7-enoyl-[acyl-carrier protein] (n-C14:1) + H2O => H+ + Tetradecenoate (n-C14:1) + Acyl carrier protein  (cytosol)
   Genes: Soil736|Soil736.peg.4831

1447. MNXR96380_c
   17 H+ + Acetoacetyl-ACP + 5 Malonyl-[acyl-carrier protein] + 12 NADPH => 5 CO2 + 6 H2O + 12 NADP+ + Myristoyl-ACP (n-C14:0ACP) + 5 Acyl carrier protein  (cytosol)
   Genes: Soil736|Soil736.peg.754

1448. MNXR96381_c
   16 H+ + Acetoacetyl-ACP + 5 Malonyl-[acyl-carrier protein] + 11 NADPH => 5 CO2 + Cis-tetradec-7-enoyl-[acyl-carrier protein] (n-C14:1) + 6 H2O + 11 NADP+ + 5 Acyl carrier protein  (cytosol)
   Genes: Soil736|Soil736.peg.754

1449. MNXR96386_c
   20 H+ + Acetoacetyl-ACP + 6 Malonyl-[acyl-carrier protein] + 14 NADPH => 6 CO2 + 7 H2O + Palmitoyl-ACP (n-C16:0ACP) + 14 NADP+ + 6 Acyl carrier protein  (cytosol)
   Genes: Soil736|Soil736.peg.754

1450. MNXR96391_c
   19 H+ + Acetoacetyl-ACP + 6 Malonyl-[acyl-carrier protein] + 13 NADPH => 6 CO2 + 7 H2O + 13 NADP+ + Cis-hexadec-9-enoyl-[acyl-carrier protein] (n-C16:1) + 6 Acyl carrier protein  (cytosol)
   Genes: Soil736|Soil736.peg.754

1451. MNXR96398_c
   22 H+ + Acetoacetyl-ACP + 7 Malonyl-[acyl-carrier protein] + 15 NADPH => 7 CO2 + 8 H2O + 15 NADP+ + Cis-octadec-11-enoyl-[acyl-carrier protein] (n-C18:1) + 7 Acyl carrier protein  (cytosol)
   Genes: Soil736|Soil736.peg.3827

1452. MNXR97892_c
   H2O + Trans-Hexadec-2-enoyl-CoA => (S)-3-Hydroxyhexadecanoyl-CoA  (cytosol)
   Genes: Soil736|Soil736.peg.547 or Soil736|Soil736.peg.2169 or Soil736|Soil736.peg.3951 or Soil736|Soil736.peg.2442 or Soil736|Soil736.peg.5402 or Soil736|Soil736.peg.5162 or Soil736|Soil736.peg.192 or Soil736|Soil736.peg.3585

1453. MNXR100548_c_2
   NAD+ + (S)-3-Hydroxyhexadecanoyl-CoA => H+ + NADH + 3-Oxohexadecanoyl-CoA  (cytosol)
   Genes: Soil736|Soil736.peg.3586

1454. MNXR95203_c_2
   CoA + 3-Oxohexadecanoyl-CoA => Acetyl-CoA + Tetradecanoyl-CoA (n-C14:0CoA)  (cytosol)

1455. MNXR105162_c
   Uridine + ATP => H+ + ADP + UMP  (cytosol)
   Genes: Soil736|Soil736.peg.3993

1456. MNXR105163_c
   Uridine + GTP => H+ + GDP + UMP  (cytosol)
   Genes: Soil736|Soil736.peg.3993

1457. MNXR105161_c
   H2O + Uridine => Uracil + D-Ribose  (cytosol)
   Genes: Soil736|Soil736.peg.2289

1458. MNXR101448_c
   NADH + 2-C-methyl-D-erythritol 2,4-cyclodiphosphate => H2O + 1-hydroxy-2-methyl-2-(E)-butenyl 4-diphosphate + NAD+  (cytosol)
   Genes: Soil736|Soil736.peg.1088

1459. MNXR101449_c
   H+ + 2-C-methyl-D-erythritol 2,4-cyclodiphosphate + Ferredoxin (reduced form 4:2) => Ferredoxin (oxidized form 4:2) + H2O + 1-hydroxy-2-methyl-2-(E)-butenyl 4-diphosphate  (cytosol)
   Genes: Soil736|Soil736.peg.1133

1460. MNXR100760_c
   Ferredoxin (oxidized form 4:2) + 2 H2 + NADP+ <=> 3 H+ + Ferredoxin (reduced form 4:2) + NADPH  (cytosol)
   Genes: Soil736|Soil736.peg.1336

1461. MNXR101862_c
   Ferredoxin (reduced form 4:2) + FADH2 + 2 NAD+ <=> 2 NADH + Ferredoxin (oxidized form 4:2) + FAD  (cytosol)
   Genes: Soil736|Soil736.peg.3407 and Soil736|Soil736.peg.5188

1462. MNXR105214_c
   CoA + Ferredoxin (oxidized form 4:2) + 4-Methyl-2-oxopentanoate <=> H+ + CO2 + Ferredoxin (reduced form 4:2) + Isovaleryl-CoA  (cytosol)
   Genes: Soil736|Soil736.peg.5032

1463. MNXR123141_c
   H+ + Isovaleryl-CoA + an oxidized electron-transfer flavoprotein => Dimethylacryloyl CoA + a reduced electron-transfer flavoprotein  (cytosol)
   Genes: Soil736|Soil736.peg.3082

1464. MNXR95318_c
   FADH2 + Dimethylacryloyl CoA => H+ + FAD + Isovaleryl-CoA  (cytosol)
   Genes: Soil736|Soil736.peg.2204 or Soil736|Soil736.peg.5001

1465. MNXR138241_c
   6-hydroxymethyl-dihydropterin pyrophosphate + 4-Aminobenzoate => Diphosphate + Dihydropteroate  (cytosol)
   Genes: Soil736|Soil736.peg.2402

1466. MNXR139168_c
   4-Aminobenzoate + 6-hydroxymethyl dihydropterin <=> H2O + Dihydropteroate  (cytosol)
   Genes: Soil736|Soil736.peg.1771

1467. MNXR140085_c
   6-hydroxymethyl-dihydropterin pyrophosphate + 4-Aminobenzoate => Diphosphate + 7,8-dihydropteroate  (cytosol)
   Genes: Soil736|Soil736.peg.1273

1468. MNXR140386_c
   4-Aminobenzoate + 6-hydroxymethyl dihydropterin <=> H2O + 7,8-dihydropteroate  (cytosol)
   Genes: Soil736|Soil736.peg.4755 or Soil736|Soil736.peg.4303 or Soil736|Soil736.peg.5104

1469. MNXR100030_c
   H2O + L-Glutamine => Ammonium + L-Glutamate  (cytosol)
   Genes: Soil736|Soil736.peg.3012 or Soil736|Soil736.peg.4178

1470. MNXR141999_c
   ATP + 6-hydroxymethyl dihydropterin <=> H+ + AMP + 2 Amino 4 hydroxy 6 hydroxymethyl 7 8 dihydropteridine diphosphate C7H8N5O8P2  (cytosol)
   Genes: Soil736|Soil736.peg.729

1471. MNXR125603_c
   Dihydroneopterin => Glycolaldehyde + 6-hydroxymethyl dihydropterin  (cytosol)
   Genes: Soil736|Soil736.peg.3257

1472. MNXR100694_c
   ATP + 6-hydroxymethyl dihydropterin => H+ + 6-hydroxymethyl-dihydropterin pyrophosphate + AMP  (cytosol)

1473. MNXR102239_c
   H+ + Oxalyl-CoA => CO2 + Formyl-CoA  (cytosol)
   Genes: Soil736|Soil736.peg.2156

1474. MNXR142034_c
   NAD+ + 3 Isopropylmalate <=> H+ + NADH + 3-Carboxy-4-methyl-2-oxopentanoate  (cytosol)
   Genes: Soil736|Soil736.peg.2786

1475. MNXR113436_c
   NAD+ + 3-Carboxy-2-hydroxy-4-methylpentanoate => NADH + CO2 + 4-Methyl-2-oxopentanoate  (cytosol)
   Genes: Soil736|Soil736.peg.529 or Soil736|Soil736.peg.559

1476. MNXR100904_c
   (R)-2,3-Dihydroxy-3-methylbutanoate + NADP+ <=> H+ + 2 Oxo 3 hydroxyisovalerate + NADPH  (cytosol)
   Genes: Soil736|Soil736.peg.5102 or Soil736|Soil736.peg.1577 or Soil736|Soil736.peg.1663 or Soil736|Soil736.peg.3021 or Soil736|Soil736.peg.5383 or Soil736|Soil736.peg.5397 or Soil736|Soil736.peg.3112 or Soil736|Soil736.peg.2455 or Soil736|Soil736.peg.4887 or Soil736|Soil736.peg.1581 or Soil736|Soil736.peg.931 or Soil736|Soil736.peg.1026 or Soil736|Soil736.peg.3421